# Cardiolipin Biosynthesis CL(14:0/22:5(7Z,10Z,13Z,16Z,19Z)/22:5(4Z,7Z,10Z,13Z,16Z)/14:0) (SMP0661808)

Organism: Rattus norvegicus
Category: Metabolite Pathway / Metabolic

## Description
Cardiolipin (CL) is an important component of the inner mitochondrial membrane where it constitutes about 20% of the total lipid composition. It is essential for the optimal function of numerous enzymes that are involved in mitochondrial energy metabolism (Wikipedia). Cardiolipin biosynthesis occurs mainly in the mitochondria, but there also exists an alternative synthesis route for CDP-diacylglycerol that takes place in the endoplasmic reticulum. This second route may supplement this pathway. All membrane-localized enzymes are coloured dark green in the image. First, dihydroxyacetone phosphate (or glycerone phosphate) from glycolysis is used by the cytosolic enzyme glycerol-3-phosphate dehydrogenase [NAD(+)] to synthesize sn-glycerol 3-phosphate. Second, the mitochondrial outer membrane enzyme glycerol-3-phosphate acyltransferase esterifies an acyl-group to the sn-1 position of sn-glycerol 3-phosphate to form 1-acyl-sn-glycerol 3-phosphate (lysophosphatidic acid or LPA). Third, the enzyme 1-acyl-sn-glycerol-3-phosphate acyltransferase converts LPA into phosphatidic acid (PA or 1,2-diacyl-sn-glycerol 3-phosphate) by esterifying an acyl-group to the sn-2 position of the glycerol backbone. PA is then transferred to the inner mitochondrial membrane to continue cardiolipin synthesis. Fourth, magnesium-dependent phosphatidate cytidylyltransferase catalyzes the conversion of PA into CDP-diacylglycerol. Fifth, CDP-diacylglycerol--glycerol-3-phosphate 3-phosphatidyltransferase synthesizes phosphatidylglycerophosphate (PGP). Sixth, phosphatidylglycerophosphatase and protein-tyrosine phosphatase dephosphorylates PGP to form phosphatidylglycerol (PG). Last, cardiolipin synthase catalyzes the synthesis of cardiolipin by transferring a phosphatidyl group from a second CDP-diacylglycerol to PG. It requires a divalent metal cation cofactor.

## References
PMID 15057822, PMID 22673903, PMID 15489334, PMID 15632090